Lachnobacterium_bovis_NK4B19_[LacbovNK4B19_FD]-draft (thh32/MiMiC2): methylerythritol phosphate pathway I
Organism: Lachnobacterium bovis NK4B19
8 reactions and 6 genes.

1. 1-Deoxy-D-xylulose-5-phosphate pyruvate-lyase (carboxylating), EC 2.2.1.7, 4.1.3.37
   H+ + Pyruvate + Glyceraldehyde3-phosphate => CO2 + 1-deoxy-D-xylulose5-phosphate  (cytosol)
   Genes: scaffold00007_30510_28660 or scaffold00015_43513_42599 or scaffold00036_16275_17990

2. 1-Deoxy-D-xylulose-5-phosphate isomeroreductase, EC 1.1.1.267
   NADP + 2-C-methyl-D-erythritol4-phosphate <=> H+ + NADPH + 1-deoxy-D-xylulose5-phosphate  (cytosol)
   Genes: scaffold00003_27706_28824

3. 2C-methyl-D-erythritol 2,4 cyclodiphosphate dehydratase, EC 1.17.7.3
   H+ + NADH + 2-C-methyl-D-erythritol2-4-cyclodiphosphate => H2O + NAD + 1-Hydroxy-2-methyl-2-butenyl 4-diphosphate  (cytosol)
   Genes: scaffold00003_30011_31027

4. isopentenyl-diphosphate:NAD(P)+ oxidoreductase, EC 1.17.7.4, 1.17.1.2
   H+ + NADPH + 1-Hydroxy-2-methyl-2-butenyl 4-diphosphate => H2O + NADP + Isopentenyldiphosphate  (cytosol)
   Genes: scaffold00003_69250_70071

5. dimethyallyl diphosphate:NADP+ oxidoreductase, EC 1.17.7.4, 1.17.1.2
   H+ + NADPH + 1-Hydroxy-2-methyl-2-butenyl 4-diphosphate => H2O + NADP + DMAPP  (cytosol)
   Genes: scaffold00003_69250_70071

6. 1-hydroxy-2-methyl-2-(E)-butenyl 4-diphosphate reductase (dmpp), EC 1.17.7.4, 1.17.1.2
   H2O + NAD + DMAPP => H+ + NADH + 1-Hydroxy-2-methyl-2-butenyl 4-diphosphate  (cytosol)
   Genes: scaffold00003_69250_70071

7. isopentenyl-diphosphate:NAD+ oxidoreductase, EC 1.17.7.4, 1.17.1.2
   H+ + NADH + 1-Hydroxy-2-methyl-2-butenyl 4-diphosphate => H2O + NAD + Isopentenyldiphosphate  (cytosol)
   Genes: scaffold00003_69250_70071

8. (E)-4-hydroxy-3-methylbut-2-enyl-diphosphate synthase, EC 1.17.7.1, 1.17.4.3
   2 H+ + 2-C-methyl-D-erythritol2-4-cyclodiphosphate + 2 Reducedferredoxin => H2O + 1-Hydroxy-2-methyl-2-butenyl 4-diphosphate + 2 Oxidizedferredoxin  (cytosol)
   Genes: scaffold00003_30011_31027